Reactions with no subsystem in Saccharomyces cerevisiae S288C (part 12 of 12)
Subsystem of yeast_7_00_cobra_with_groups (cnapy-org/metabolic-pathway-maps), a genome-scale metabolic model of Saccharomyces cerevisiae S288C. It holds 2210 reactions and 661 genes.

2008. adenylate cyclase (r_0147)
   ATP => 3',5'-cyclic AMP + diphosphate  (cytoplasm)
   Genes: CYR1

2009. 3',5'-cyclic-nucleotide phosphodiesterase (r_0033)
   3',5'-cyclic AMP + H2O => AMP + H+  (cytoplasm)
   Genes: PDE1 or PDE2

2010. glucan 1,4-alpha-glucosidase, vacuole (r_0464)
   glycogen + H2O => D-glucose  (vacuole)
   Genes: SGA1

2011. IPS phospholipase C (r_0609)
   H2O + inositol phosphomannosylinositol phosphoceramide B' (C26) => ceramide-2' (C26) + mannose-(1D-myo-inositol 1-phosphate)2  (endoplasmic reticulum)
   Genes: ISC1

2012. IPS phospholipase C (r_0608)
   inositol phosphomannosylinositol phosphoceramide B' (C24) + H2O => ceramide-2' (C24) + mannose-(1D-myo-inositol 1-phosphate)2  (endoplasmic reticulum)
   Genes: ISC1

2013. isa MIPC (r_1531)
   mannosylinositol phosphorylceramide C (C24) => 0.964286 mannosylinositol phosphorylceramide  (mitochondrion)

2014. IPS phospholipase C (r_0601)
   H2O + mannosylinositol phosphorylceramide B (C26) => ceramide-2 (C26) + mannose-1D-myo-inositol 1-phosphate  (endoplasmic reticulum)
   Genes: ISC1

2015. IPS phospholipase C (r_0600)
   mannosylinositol phosphorylceramide B (C24) + H2O => mannose-1D-myo-inositol 1-phosphate + ceramide-2 (C24)  (endoplasmic reticulum)
   Genes: ISC1

2016. IPS phospholipase C (r_0603)
   mannosylinositol phosphorylceramide C (C26) + H2O => mannose-1D-myo-inositol 1-phosphate + ceramide-3 (C26)  (endoplasmic reticulum)
   Genes: ISC1

2017. IPS phospholipase C (r_0602)
   mannosylinositol phosphorylceramide C (C24) + H2O => ceramide-3 (C24) + mannose-1D-myo-inositol 1-phosphate  (endoplasmic reticulum)
   Genes: ISC1

2018. IPS phospholipase C (r_0605)
   mannosylinositol phosphorylceramide D (C26) + H2O => mannose-1D-myo-inositol 1-phosphate + ceramide-4 (C26)  (endoplasmic reticulum)
   Genes: ISC1

2019. IPS phospholipase C (r_0604)
   mannosylinositol phosphorylceramide D (C24) + H2O => mannose-1D-myo-inositol 1-phosphate + ceramide-4 (C24)  (endoplasmic reticulum)
   Genes: ISC1

2020. IPS phospholipase C (r_0607)
   H2O + inositol phosphomannosylinositol phosphoceramide A (C26) => ceramide-1 (C26) + mannose-(1D-myo-inositol 1-phosphate)2  (endoplasmic reticulum)
   Genes: ISC1

2021. IPS phospholipase C (r_0606)
   inositol phosphomannosylinositol phosphoceramide A (C24) + H2O => ceramide-1 (C24) + mannose-(1D-myo-inositol 1-phosphate)2  (endoplasmic reticulum)
   Genes: ISC1

2022. IPS phospholipase C (r_0597)
   mannosylinositol phosphorylceramide A (C26) + H2O => ceramide-1 (C26) + mannose-1D-myo-inositol 1-phosphate  (endoplasmic reticulum)
   Genes: ISC1

2023. IPS phospholipase C (r_0596)
   mannosylinositol phosphorylceramide A (C24) + H2O => ceramide-1 (C24) + mannose-1D-myo-inositol 1-phosphate  (endoplasmic reticulum)
   Genes: ISC1

2024. isa MIPC (r_1538)
   mannosylinositol phosphorylceramide D (C26) => mannosylinositol phosphorylceramide  (mitochondrion)

2025. methionyl-tRNA synthetase (r_0730)
   tRNA(Met), mitchondrial + ATP + L-methionine => AMP + diphosphate + Met-tRNA(Met)  (mitochondrion)
   Genes: MSM1

2026. cis-prenyltransferase step 01 (r_0281)
   isopentenyl diphosphate + farnesyl diphosphate => diphosphate + geranylgeranyl diphosphate  (lipid particle)
   Genes: RER2 or SRT1

2027. cis-prenyltransferase step 02 (r_0282)
   isopentenyl diphosphate + geranylgeranyl diphosphate => diphosphate + pentaprenyl diphosphate  (lipid particle)
   Genes: RER2 or SRT1

2028. cis-prenyltransferase step 03 (r_0283)
   isopentenyl diphosphate + pentaprenyl diphosphate => diphosphate + hexaprenyl diphosphate  (lipid particle)
   Genes: RER2 or SRT1

2029. cis-prenyltransferase step 04 (r_0284)
   isopentenyl diphosphate + hexaprenyl diphosphate => diphosphate + heptaprenyl diphosphate  (lipid particle)
   Genes: RER2 or SRT1

2030. cis-prenyltransferase step 05 (r_0285)
   isopentenyl diphosphate + heptaprenyl diphosphate => octaprenyl diphosphate + diphosphate  (lipid particle)
   Genes: RER2 or SRT1

2031. cis-prenyltransferase step 06 (r_0286)
   isopentenyl diphosphate + octaprenyl diphosphate => diphosphate + nonaprenyl diphosphate  (lipid particle)
   Genes: RER2 or SRT1

2032. cis-prenyltransferase step 07 (r_0287)
   isopentenyl diphosphate + nonaprenyl diphosphate => decaprenyl diphosphate + diphosphate  (lipid particle)
   Genes: RER2 or SRT1

2033. cis-prenyltransferase step 08 (r_0288)
   decaprenyl diphosphate + isopentenyl diphosphate => diphosphate + undecaprenyl diphosphate  (lipid particle)
   Genes: RER2 or SRT1

2034. cis-prenyltransferase step 09 (r_0289)
   isopentenyl diphosphate + undecaprenyl diphosphate => diphosphate + dodecaprenyl diphosphate  (lipid particle)
   Genes: RER2 or SRT1

2035. cis-prenyltransferase step 10 (r_0290)
   isopentenyl diphosphate + dodecaprenyl diphosphate => diphosphate + tridecaprenyl diphosphate  (lipid particle)
   Genes: RER2 or SRT1

2036. cis-prenyltransferase step 11 (r_0291)
   isopentenyl diphosphate + tridecaprenyl diphosphate => tetradecaprenyl diphosphate + diphosphate  (lipid particle)
   Genes: RER2 or SRT1

2037. isa dolichol (r_1363)
   tetradecaprenyl diphosphate => 0.636364 dolichol  (lipid particle)

2038. cis-prenyltransferase step 12 (r_0292)
   tetradecaprenyl diphosphate + isopentenyl diphosphate => diphosphate + pentadecaprenyl diphosphate  (lipid particle)
   Genes: RER2 or SRT1

2039. isa dolichol (r_1364)
   pentadecaprenyl diphosphate => 0.681818 dolichol  (lipid particle)

2040. cis-prenyltransferase step 13 (r_0293)
   isopentenyl diphosphate + pentadecaprenyl diphosphate => diphosphate + hexadecaprenyl diphosphate  (lipid particle)
   Genes: RER2 or SRT1

2041. isa dolichol (r_1365)
   hexadecaprenyl diphosphate => 0.727273 dolichol  (lipid particle)

2042. cis-prenyltransferase step 14 (r_0294)
   isopentenyl diphosphate + hexadecaprenyl diphosphate <=> diphosphate + heptadecaprenyl diphosphate  (lipid particle)
   Genes: RER2 or SRT1

2043. isa dolichol (r_1366)
   heptadecaprenyl diphosphate => 0.772727 dolichol  (lipid particle)

2044. cis-prenyltransferase step 15 (r_0295)
   isopentenyl diphosphate + heptadecaprenyl diphosphate <=> diphosphate + octadecaprenyl diphosphate  (lipid particle)
   Genes: RER2 or SRT1

2045. isa dolichol (r_1367)
   octadecaprenyl diphosphate => 0.818182 dolichol  (lipid particle)

2046. cis-prenyltransferase step 16 (r_0296)
   isopentenyl diphosphate + octadecaprenyl diphosphate => diphosphate + nonadecaprenyl diphosphate  (lipid particle)
   Genes: RER2 or SRT1

2047. isa dolichol (r_1368)
   nonadecaprenyl diphosphate => 0.863636 dolichol  (lipid particle)

2048. cis-prenyltransferase step 17 (r_0297)
   isopentenyl diphosphate + nonadecaprenyl diphosphate => diphosphate + icosaprenyl diphosphate  (lipid particle)
   Genes: RER2 or SRT1

2049. isa dolichol (r_1369)
   icosaprenyl diphosphate => 0.909091 dolichol  (lipid particle)

2050. cis-prenyltransferase step 18 (r_0298)
   icosaprenyl diphosphate + isopentenyl diphosphate => diphosphate + henicosaprenyl diphosphate  (lipid particle)
   Genes: RER2 or SRT1

2051. cis-prenyltransferase step 19 (r_0299)
   isopentenyl diphosphate + henicosaprenyl diphosphate => diphosphate + docosaprenyl diphosphate  (lipid particle)
   Genes: RER2 or SRT1

2052. isa dolichol (r_1371)
   docosaprenyl diphosphate => dolichol  (lipid particle)

2053. isa dolichol (r_1370)
   henicosaprenyl diphosphate => 0.954545 dolichol  (lipid particle)

2054. ribonucleoside-triphosphate reductase (ATP) (r_0970)
   TRX1 + ATP => TRX1 disulphide + H2O + dATP  (cytoplasm)
   Genes: TRX2

2055. IPS phospholipase C (r_0613)
   inositol phosphomannosylinositol phosphoceramide C (C26) + H2O => ceramide-3 (C26) + mannose-(1D-myo-inositol 1-phosphate)2  (endoplasmic reticulum)
   Genes: ISC1

2056. IPS phospholipase C (r_0611)
   inositol phosphomannosylinositol phosphoceramide B (C26) + H2O => ceramide-2 (C26) + mannose-(1D-myo-inositol 1-phosphate)2  (endoplasmic reticulum)
   Genes: ISC1

2057. isa MIPC (r_1529)
   mannosylinositol phosphorylceramide B' (C24) => 0.964286 mannosylinositol phosphorylceramide  (mitochondrion)

2058. galactokinase (r_0458)
   D-galactose + ATP => ADP + alpha-D-galactose 1-phosphate + H+  (cytoplasm)
   Genes: GAL1

2059. galactose-1-phosphate uridylyltransferase (r_0459)
   UTP + alpha-D-galactose 1-phosphate + H+ => diphosphate + UDP-D-galactose  (cytoplasm)
   Genes: GAL7

2060. isa MIPC (r_1528)
   mannosylinositol phosphorylceramide D (C26) => mannosylinositol phosphorylceramide  (endoplasmic reticulum)

2061. isa IPC (r_1468)
   inositol-P-ceramide D (C26) => inositol-P-ceramide  (endoplasmic reticulum)

2062. phenylalanyl-tRNA synthetase (r_0853)
   tRNA(Phe), mitchondrial + L-phenylalanine + ATP => Phe-tRNA(Phe) + AMP + diphosphate  (mitochondrion)
   Genes: MSF1

2063. phosphatidylinositol 4-kinase (1-18:0, 2-16:1), nucleus (r_2846)
   ATP + 1-phosphatidyl-1D-myo-inositol (1-18:0, 2-16:1) => H+ + ADP + 1-phosphatidyl-1D-myo-inositol 4-phosphate (1-18:0, 2-16:1)  (nucleus)
   Genes: PIK1

2064. PI 4-P 5-kinase (1-18:0, 2-16:1), nucleus (r_2862)
   ATP + 1-phosphatidyl-1D-myo-inositol 4-phosphate (1-18:0, 2-16:1) => H+ + 1-phosphatidyl-1D-myo-inositol 4,5-bisphosphate (1-18:0, 2-16:1) + ADP  (nucleus)
   Genes: MSS4

2065. PI 4,5-P2 phospholipase C (1-18:0, 2-16:1), nucleus (r_3092)
   H2O + 1-phosphatidyl-1D-myo-inositol 4,5-bisphosphate (1-18:0, 2-16:1) => H+ + diglyceride (1-18:0, 2-16:1) + 1D-myo-inositol 1,4,5-trisphosphate  (nucleus)
   Genes: PLC1

2066. leucyl-tRNA synthetase (r_0702)
   ATP + tRNA(Leu), mitchondrial + L-leucine => AMP + diphosphate + Leu-tRNA(Leu)  (mitochondrion)
   Genes: NAM2

2067. leukotriene A4 hydrolase (r_0703)
   leukotriene A4 + H2O <=> (5S,6S)-di-HETE  (cytoplasm)
   Genes: LAP2

2068. leukotriene A4 hydrolase (r_0704)
   H2O + leukotriene A4 <=> (5S,6S)-di-HETE  (nucleus)
   Genes: LAP2

2069. leukotriene A4 hydrolase (r_0705)
   leukotriene A4 + H2O <=> Delta(6)-trans,Delta(8)-cis-leukotriene B4  (cytoplasm)
   Genes: LAP2

2070. leukotriene A4 hydrolase (r_0706)
   H2O + leukotriene A4 <=> Delta(6)-trans,Delta(8)-cis-leukotriene B4  (nucleus)
   Genes: LAP2

2071. leukotriene A4 hydrolase (r_0707)
   leukotriene A4 + H2O <=> leukotriene B4  (cytoplasm)
   Genes: LAP2

2072. leukotriene A4 hydrolase (r_0708)
   H2O + leukotriene A4 <=> leukotriene B4  (nucleus)
   Genes: LAP2

2073. isa MIPC (r_1523)
   mannosylinositol phosphorylceramide A (C24) => 0.964286 mannosylinositol phosphorylceramide  (endoplasmic reticulum)

2074. IPS phospholipase C (r_0634)
   mannosylinositol phosphorylceramide D (C24) + H2O => mannose-1D-myo-inositol 1-phosphate + ceramide-4 (C24)  (mitochondrion)
   Genes: ISC1

2075. IPS phospholipase C (r_0635)
   mannosylinositol phosphorylceramide D (C26) + H2O => ceramide-4 (C26) + mannose-1D-myo-inositol 1-phosphate  (mitochondrion)
   Genes: ISC1

2076. IPS phospholipase C (r_0636)
   inositol phosphomannosylinositol phosphoceramide A (C24) + H2O => ceramide-1 (C24) + mannose-(1D-myo-inositol 1-phosphate)2  (mitochondrion)
   Genes: ISC1

2077. IPS phospholipase C (r_0637)
   inositol phosphomannosylinositol phosphoceramide A (C26) + H2O => ceramide-1 (C26) + mannose-(1D-myo-inositol 1-phosphate)2  (mitochondrion)
   Genes: ISC1

2078. IPS phospholipase C (r_0630)
   mannosylinositol phosphorylceramide B (C24) + H2O => ceramide-2 (C24) + mannose-1D-myo-inositol 1-phosphate  (mitochondrion)
   Genes: ISC1

2079. IPS phospholipase C (r_0631)
   mannosylinositol phosphorylceramide B (C26) + H2O => ceramide-2 (C26) + mannose-1D-myo-inositol 1-phosphate  (mitochondrion)
   Genes: ISC1

2080. IPS phospholipase C (r_0632)
   mannosylinositol phosphorylceramide C (C24) + H2O => mannose-1D-myo-inositol 1-phosphate + ceramide-3 (C24)  (mitochondrion)
   Genes: ISC1

2081. IPS phospholipase C (r_0633)
   mannosylinositol phosphorylceramide C (C26) + H2O => mannose-1D-myo-inositol 1-phosphate + ceramide-3 (C26)  (mitochondrion)
   Genes: ISC1

2082. PI 4,5-P2 phosphatase (1-16:0, 2-16:1), ER membrane (r_3208)
   1-phosphatidyl-1D-myo-inositol 4,5-bisphosphate (1-16:0, 2-16:1) + H2O => 1-phosphatidyl-1D-myo-inositol 4-phosphate (1-16:0, 2-16:1) + phosphate  (endoplasmic reticulum membrane)
   Genes: INP54

2083. PI 4-P phosphatase (1-16:0, 2-16:1), ER membrane (r_3160)
   1-phosphatidyl-1D-myo-inositol 4-phosphate (1-16:0, 2-16:1) + H2O => 1-phosphatidyl-1D-myo-inositol (1-16:0, 2-16:1) + phosphate  (endoplasmic reticulum membrane)
   Genes: SAC1

2084. IPS phospholipase C (r_0638)
   inositol phosphomannosylinositol phosphoceramide B' (C24) + H2O => mannose-(1D-myo-inositol 1-phosphate)2 + ceramide-2' (C24)  (mitochondrion)
   Genes: ISC1

2085. IPS phospholipase C (r_0639)
   inositol phosphomannosylinositol phosphoceramide B' (C26) + H2O => mannose-(1D-myo-inositol 1-phosphate)2 + ceramide-2' (C26)  (mitochondrion)
   Genes: ISC1

2086. PI 4,5-P2 phosphatase (1-16:1, 2-16:1), ER membrane (r_3209)
   1-phosphatidyl-1D-myo-inositol 4,5-bisphosphate (1-16:1, 2-16:1) + H2O => 1-phosphatidyl-1D-myo-inositol 4-phosphate (1-16:1, 2-16:1) + phosphate  (endoplasmic reticulum membrane)
   Genes: INP54

2087. PI 4-P phosphatase (1-16:1, 2-16:1), ER membrane (r_3161)
   1-phosphatidyl-1D-myo-inositol 4-phosphate (1-16:1, 2-16:1) + H2O => 1-phosphatidyl-1D-myo-inositol (1-16:1, 2-16:1) + phosphate  (endoplasmic reticulum membrane)
   Genes: SAC1

2088. isa MIPC (r_1522)
   mannosylinositol phosphorylceramide C (C26) => mannosylinositol phosphorylceramide  (endoplasmic reticulum)

2089. PI 4,5-P2 phosphatase (1-16:0, 2-18:1), cytoplasm (r_3204)
   H2O + 1-phosphatidyl-1D-myo-inositol 4,5-bisphosphate (1-16:0, 2-18:1) => phosphate + 1-phosphatidyl-1D-myo-inositol 4-phosphate (1-16:0, 2-18:1)  (cytoplasm)
   Genes: INP52 or INP53 or INP51

2090. PI 4-P phosphatase (1-16:0, 2-18:1), cytoplasm (r_3156)
   1-phosphatidyl-1D-myo-inositol 4-phosphate (1-16:0, 2-18:1) + H2O => phosphate + 1-phosphatidyl-1D-myo-inositol (1-16:0, 2-18:1)  (cytoplasm)
   Genes: INP52 or INP53

2091. adenylate kinase (r_0149)
   ATP + AMP => 2 ADP  (mitochondrion)
   Genes: ADK2

2092. PI 4,5-P2 phosphatase (1-16:1, 2-18:1), cytoplasm (r_3205)
   H2O + 1-phosphatidyl-1D-myo-inositol 4,5-bisphosphate (1-16:1, 2-18:1) => phosphate + 1-phosphatidyl-1D-myo-inositol 4-phosphate (1-16:1, 2-18:1)  (cytoplasm)
   Genes: INP52 or INP53 or INP51

2093. PI 4-P phosphatase (1-16:1, 2-18:1), cytoplasm (r_3157)
   1-phosphatidyl-1D-myo-inositol 4-phosphate (1-16:1, 2-18:1) + H2O => phosphate + 1-phosphatidyl-1D-myo-inositol (1-16:1, 2-18:1)  (cytoplasm)
   Genes: INP52 or INP53

2094. adenosine monophosphate deaminase (r_0143)
   AMP + H2O + H+ => ammonium + IMP  (cytoplasm)
   Genes: AMD1

2095. PI 4,5-P2 phosphatase (1-18:1, 2-18:1), cytoplasm (r_3207)
   H2O + 1-phosphatidyl-1D-myo-inositol 4,5-bisphosphate (1-18:1, 2-18:1) => phosphate + 1-phosphatidyl-1D-myo-inositol 4-phosphate (1-18:1, 2-18:1)  (cytoplasm)
   Genes: INP52 or INP53 or INP51

2096. PI 4-P phosphatase (1-18:1, 2-18:1), cytoplasm (r_3159)
   1-phosphatidyl-1D-myo-inositol 4-phosphate (1-18:1, 2-18:1) + H2O => phosphate + 1-phosphatidyl-1D-myo-inositol (1-18:1, 2-18:1)  (cytoplasm)
   Genes: INP52 or INP53

2097. PI 4,5-P2 phosphatase (1-16:0, 2-16:1), cytoplasm (r_3200)
   H2O + 1-phosphatidyl-1D-myo-inositol 4,5-bisphosphate (1-16:0, 2-16:1) => phosphate + 1-phosphatidyl-1D-myo-inositol 4-phosphate (1-16:0, 2-16:1)  (cytoplasm)
   Genes: INP52 or INP53 or INP51

2098. PI 4-P phosphatase (1-16:0, 2-16:1), cytoplasm (r_3152)
   H2O + 1-phosphatidyl-1D-myo-inositol 4-phosphate (1-16:0, 2-16:1) => phosphate + 1-phosphatidyl-1D-myo-inositol (1-16:0, 2-16:1)  (cytoplasm)
   Genes: INP52 or INP53

2099. PI 4,5-P2 phosphatase (1-16:1, 2-16:1), cytoplasm (r_3201)
   1-phosphatidyl-1D-myo-inositol 4,5-bisphosphate (1-16:1, 2-16:1) + H2O => phosphate + 1-phosphatidyl-1D-myo-inositol 4-phosphate (1-16:1, 2-16:1)  (cytoplasm)
   Genes: INP52 or INP53 or INP51

2100. PI 4-P phosphatase (1-16:1, 2-16:1), cytoplasm (r_3153)
   H2O + 1-phosphatidyl-1D-myo-inositol 4-phosphate (1-16:1, 2-16:1) => phosphate + 1-phosphatidyl-1D-myo-inositol (1-16:1, 2-16:1)  (cytoplasm)
   Genes: INP52 or INP53

2101. PI 4,5-P2 phosphatase (1-18:0, 2-16:1), cytoplasm (r_3202)
   1-phosphatidyl-1D-myo-inositol 4,5-bisphosphate (1-18:0, 2-16:1) + H2O => phosphate + 1-phosphatidyl-1D-myo-inositol 4-phosphate (1-18:0, 2-16:1)  (cytoplasm)
   Genes: INP52 or INP53 or INP51

2102. PI 4-P phosphatase (1-18:0, 2-16:1), cytoplasm (r_3154)
   1-phosphatidyl-1D-myo-inositol 4-phosphate (1-18:0, 2-16:1) + H2O => phosphate + 1-phosphatidyl-1D-myo-inositol (1-18:0, 2-16:1)  (cytoplasm)
   Genes: INP52 or INP53

2103. PI 4,5-P2 phosphatase (1-18:1, 2-16:1), cytoplasm (r_3203)
   1-phosphatidyl-1D-myo-inositol 4,5-bisphosphate (1-18:1, 2-16:1) + H2O => phosphate + 1-phosphatidyl-1D-myo-inositol 4-phosphate (1-18:1, 2-16:1)  (cytoplasm)
   Genes: INP52 or INP53 or INP51

2104. PI 4-P phosphatase (1-18:1, 2-16:1), cytoplasm (r_3155)
   1-phosphatidyl-1D-myo-inositol 4-phosphate (1-18:1, 2-16:1) + H2O => phosphate + 1-phosphatidyl-1D-myo-inositol (1-18:1, 2-16:1)  (cytoplasm)
   Genes: INP52 or INP53

2105. homoserine kinase (r_0548)
   L-homoserine + ATP => ADP + O-phospho-L-homoserine + H+  (cytoplasm)
   Genes: THR1

2106. threonine synthase (r_1041)
   O-phospho-L-homoserine + H2O => phosphate + L-threonine  (cytoplasm)
   Genes: THR4

2107. L-threonine deaminase (r_0692)
   L-threonine => 2-oxobutanoate + ammonium  (cytoplasm)
   Genes: CHA1

2108. threonine aldolase (r_1040)
   L-threonine => acetaldehyde + L-glycine  (cytoplasm)
   Genes: GLY1

2109. homoserine dehydrogenase (NADP) (r_0547)
   L-aspartate 4-semialdehyde + NADPH + H+ => NADP(+) + L-homoserine  (cytoplasm)
   Genes: HOM6

2110. peroxisomal acyl-CoA thioesterase (16:1) (r_2234)
   H2O + palmitoleoyl-CoA => coenzyme A + palmitoleate + H+  (peroxisome)
   Genes: TES1

2111. fatty-acid--CoA ligase (hexadecenoate), peroxisome (r_2206)
   ATP + palmitoleate + coenzyme A <=> palmitoleoyl-CoA + diphosphate + AMP  (peroxisome)
   Genes: FAA2

2112. acyl-CoA oxidase (palmitoleoyl-CoA) (r_2242)
   oxygen + palmitoleoyl-CoA => trans-2,cis-9-hexadecadienoyl-CoA + hydrogen peroxide  (peroxisome)
   Genes: POX1

2113. 2-enoyl-CoA hydratase (3-hydroxy-cis-hexadec-9-enoyl-CoA) (r_2260)
   H2O + trans-2,cis-9-hexadecadienoyl-CoA => (R)-3-hydroxy-cis-hexadec-9-enoyl-CoA  (peroxisome)
   Genes: FOX2

2114. 3-hydroxyacyl-CoA dehydrogenase (3-oxo-cis-hexadec-9-enoyl-CoA) (r_2277)
   (R)-3-hydroxy-cis-hexadec-9-enoyl-CoA + NAD => H+ + 3-oxo-cis-hexadec-9-enoyl-CoA + NADH  (peroxisome)
   Genes: FOX2

2115. acetyl-CoA C-acyltransferase (cis-tetradec-7-enoyl-CoA) (r_2289)
   coenzyme A + 3-oxo-cis-hexadec-9-enoyl-CoA => acetyl-CoA + cis-tetradec-7-enoyl-CoA  (peroxisome)
   Genes: POT1

2116. acyl-CoA oxidase (cis-tetradec-7-enoyl-CoA) (r_2243)
   oxygen + cis-tetradec-7-enoyl-CoA => trans-2,cis-7-tetradecadienoyl-CoA + hydrogen peroxide  (peroxisome)
   Genes: POX1

2117. 2-enoyl-CoA hydratase (3-hydroxy-cis-tetradec-7-enoyl-CoA) (r_2261)
   H2O + trans-2,cis-7-tetradecadienoyl-CoA => (R)-3-hydroxy-cis-tetradec-7-enoyl-CoA  (peroxisome)
   Genes: FOX2

2118. 3-hydroxyacyl-CoA dehydrogenase (3-oxo-cis-tetradec-7-enoyl-CoA) (r_2278)
   (R)-3-hydroxy-cis-tetradec-7-enoyl-CoA + NAD => H+ + NADH + 3-oxo-cis-tetradec-7-enoyl-CoA  (peroxisome)
   Genes: FOX2

2119. acetyl-CoA C-acyltransferase (cis-dodec-5-enoyl-CoA) (r_2290)
   3-oxo-cis-tetradec-7-enoyl-CoA + coenzyme A => cis-dodec-5-enoyl-CoA + acetyl-CoA  (peroxisome)
   Genes: POT1

2120. acyl-CoA oxidase (cis-dodec-5-enoyl-CoA) (r_2244)
   cis-dodec-5-enoyl-CoA + oxygen => trans-2,cis-5-dodecadienoyl-CoA + hydrogen peroxide  (peroxisome)
   Genes: POX1

2121. 2-enoyl-CoA hydratase (3-hydroxy-cis-dodec-5-enoyl-CoA) (r_2262)
   H2O + trans-2,cis-5-dodecadienoyl-CoA => (R)-3-hydroxy-cis-dodec-5-enoyl-CoA  (peroxisome)
   Genes: FOX2

2122. 3-hydroxyacyl-CoA dehydrogenase (3-oxo-cis-dodec-5-enoyl-CoA) (r_2279)
   (R)-3-hydroxy-cis-dodec-5-enoyl-CoA + NAD => H+ + NADH + 3-oxo-cis-dodec-5-enoyl-CoA  (peroxisome)
   Genes: FOX2

2123. acetyl-CoA C-acyltransferase (cis-dec-3-enoyl-CoA) (r_2291)
   coenzyme A + 3-oxo-cis-dodec-5-enoyl-CoA => cis-dec-3-enoyl-CoA + acetyl-CoA  (peroxisome)
   Genes: POT1

2124. delta3,delta2-enoyl-CoA isomerase (cis-dec-3-enoyl-CoA) (r_2295)
   cis-dec-3-enoyl-CoA => trans-dec-2-enoyl-CoA  (peroxisome)
   Genes: ECI1

2125. delta3,delta2-enoyl-CoA isomerase (trans-2,cis-5-dodecadienoyl-CoA) (r_2296)
   trans-2,cis-5-dodecadienoyl-CoA => trans-3,cis-5-dodecadienoyl-CoA  (peroxisome)
   Genes: ECI1

2126. delta(3,5)-delta(2,4)-dienoyl-CoA isomerase (trans-3,cis-5-dodecadienoyl-CoA) (r_2301)
   trans-3,cis-5-dodecadienoyl-CoA => trans-2,trans-4-dodecadienoyl-CoA  (peroxisome)
   Genes: DCI1

2127. 2,4-dienoyl-CoA reductase (trans-2,trans-4-dodecadienoyl-CoA) (r_2303)
   H+ + NADPH + trans-2,trans-4-dodecadienoyl-CoA => trans-dodec-3-enoyl-CoA + NADP(+)  (peroxisome)
   Genes: SPS19

2128. isocitrate dehydrogenase (NADP+), peroxisomal (r_0661)
   NADP(+) + isocitrate => carbon dioxide + NADPH + 2-oxoglutarate  (peroxisome)
   Genes: IDP3

2129. delta3,delta2-enoyl-CoA isomerase (trans-dodec-3-enoyl-CoA) (r_2297)
   trans-dodec-3-enoyl-CoA => trans-dodec-2-enoyl-CoA  (peroxisome)
   Genes: ECI1

2130. peroxisomal acyl-CoA thioesterase (18:1) (r_2235)
   H2O + oleoyl-CoA => oleate + coenzyme A + H+  (peroxisome)
   Genes: TES1

2131. fatty-acid--CoA ligase (octadecenoate), peroxisome (r_2208)
   ATP + oleate + coenzyme A <=> oleoyl-CoA + diphosphate + AMP  (peroxisome)
   Genes: FAA2

2132. acyl-CoA oxidase (oleoyl-CoA) (r_2245)
   oxygen + oleoyl-CoA => trans-2,cis-9-octadecadienoyl-CoA + hydrogen peroxide  (peroxisome)
   Genes: POX1

2133. 2-enoyl-CoA hydratase (3-hydroxy-cis-octadec-9-enoyl-CoA) (r_2263)
   H2O + trans-2,cis-9-octadecadienoyl-CoA => (R)-3-hydroxy-cis-octadec-9-enoyl-CoA  (peroxisome)
   Genes: FOX2

2134. 3-hydroxyacyl-CoA dehydrogenase (3-oxo-cis-octadec-9-enoyl-CoA) (r_2280)
   (R)-3-hydroxy-cis-octadec-9-enoyl-CoA + NAD => NADH + H+ + 3-oxo-cis-octadec-9-enoyl-CoA  (peroxisome)
   Genes: FOX2

2135. acetyl-CoA C-acyltransferase (cis-hexadec-7-enoyl-CoA) (r_2292)
   coenzyme A + 3-oxo-cis-octadec-9-enoyl-CoA => acetyl-CoA + cis-hexadec-7-enoyl-CoA  (peroxisome)
   Genes: POT1

2136. acyl-CoA oxidase (cis-hexadec-7-enoyl-CoA) (r_2246)
   oxygen + cis-hexadec-7-enoyl-CoA => hydrogen peroxide + trans-2,cis-7-hexadecadienoyl-CoA  (peroxisome)
   Genes: POX1

2137. 2-enoyl-CoA hydratase (3-hydroxy-cis-hexadec-7-enoyl-CoA) (r_2264)
   H2O + trans-2,cis-7-hexadecadienoyl-CoA => (R)-3-hydroxy-cis-hexadec-7-enoyl-CoA  (peroxisome)
   Genes: FOX2

2138. 3-hydroxyacyl-CoA dehydrogenase (3-oxo-cis-hexadec-7-enoyl-CoA) (r_2281)
   (R)-3-hydroxy-cis-hexadec-7-enoyl-CoA + NAD => 3-oxo-cis-hexadec-7-enoyl-CoA + H+ + NADH  (peroxisome)
   Genes: FOX2

2139. acetyl-CoA C-acyltransferase (cis-tetradec-5-enoyl-CoA) (r_2293)
   3-oxo-cis-hexadec-7-enoyl-CoA + coenzyme A => acetyl-CoA + cis-tetradec-5-enoyl-CoA  (peroxisome)
   Genes: POT1

2140. acyl-CoA oxidase (cis-tetradec-5-enoyl-CoA) (r_2247)
   oxygen + cis-tetradec-5-enoyl-CoA => hydrogen peroxide + trans-2,cis-5-tetradecadienoyl-CoA  (peroxisome)
   Genes: POX1

2141. 2-enoyl-CoA hydratase (3-hydroxy-cis-tetradec-5-enoyl-CoA) (r_2265)
   H2O + trans-2,cis-5-tetradecadienoyl-CoA => (R)-3-hydroxy-cis-tetradec-5-enoyl-CoA  (peroxisome)
   Genes: FOX2

2142. 3-hydroxyacyl-CoA dehydrogenase (3-oxo-cis-tetradec-5-enoyl-CoA) (r_2282)
   (R)-3-hydroxy-cis-tetradec-5-enoyl-CoA + NAD => 3-oxo-cis-tetradec-5-enoyl-CoA + H+ + NADH  (peroxisome)
   Genes: FOX2

2143. acetyl-CoA C-acyltransferase (cis-dodec-3-enoyl-CoA) (r_2294)
   3-oxo-cis-tetradec-5-enoyl-CoA + coenzyme A => cis-dodec-3-enoyl-CoA + acetyl-CoA  (peroxisome)
   Genes: POT1

2144. delta3,delta2-enoyl-CoA isomerase (cis-dodec-3-enoyl-CoA) (r_2298)
   cis-dodec-3-enoyl-CoA => trans-dodec-2-enoyl-CoA  (peroxisome)
   Genes: ECI1

2145. delta3,delta2-enoyl-CoA isomerase (trans-2,cis-5-tetradecadienoyl-CoA) (r_2299)
   trans-2,cis-5-tetradecadienoyl-CoA => trans-3,cis-5-tetradecadienoyl-CoA  (peroxisome)
   Genes: ECI1

2146. delta(3,5)-delta(2,4)-dienoyl-CoA isomerase (trans-3,cis-5-tetradecadienoyl-CoA) (r_2302)
   trans-3,cis-5-tetradecadienoyl-CoA => trans-2,trans-4-tetradecadienoyl-CoA  (peroxisome)
   Genes: DCI1

2147. 2,4-dienoyl-CoA reductase (trans-2,trans-4-tetradecadienoyl-CoA) (r_2304)
   H+ + NADPH + trans-2,trans-4-tetradecadienoyl-CoA => NADP(+) + trans-tetradec-3-enoyl-CoA  (peroxisome)
   Genes: SPS19

2148. delta3,delta2-enoyl-CoA isomerase (trans-tetradec-3-enoyl-CoA) (r_2300)
   trans-tetradec-3-enoyl-CoA => trans-tetradec-2-enoyl-CoA  (peroxisome)
   Genes: ECI1

2149. hydrogen peroxide reductase (thioredoxin) (r_0551)
   hydrogen peroxide + TRX1 => TRX1 disulphide + 2 H2O  (mitochondrion)
   Genes: PRX1 and TRX3

2150. thioredoxin reductase (NADPH) (r_1039)
   H+ + NADPH + TRX1 disulphide => NADP(+) + TRX1  (mitochondrion)
   Genes: (GLR1 and TRX3) or (TRR2 and TRX3)

2151. PA kinase (1-16:0, 2-16:1), Golgi membrane (r_3332)
   ATP + phosphatidate (1-16:0, 2-16:1) <=> ADP + 1,2-diacylglycerol 3-diphosphate (1-16:0, 2-16:1)  (Golgi membrane)

2152. DGPP phosphatase (1-16:0, 2-16:1), Golgi membrane (r_3232)
   H2O + 1,2-diacylglycerol 3-diphosphate (1-16:0, 2-16:1) => phosphatidate (1-16:0, 2-16:1) + H+ + phosphate  (Golgi membrane)
   Genes: LPP1

2153. PA phosphatase (1-16:0, 2-16:1), Golgi membrane (r_2360)
   phosphatidate (1-16:0, 2-16:1) + H2O => phosphate + diglyceride (1-16:0, 2-16:1)  (Golgi membrane)
   Genes: LPP1

2154. PA kinase (1-16:1, 2-16:1), Golgi membrane (r_3333)
   ATP + phosphatidate (1-16:1, 2-16:1) <=> ADP + 1,2-diacylglycerol 3-diphosphate (1-16:1, 2-16:1)  (Golgi membrane)

2155. DGPP phosphatase (1-16:1, 2-16:1), Golgi membrane (r_3233)
   1,2-diacylglycerol 3-diphosphate (1-16:1, 2-16:1) + H2O => phosphate + H+ + phosphatidate (1-16:1, 2-16:1)  (Golgi membrane)
   Genes: LPP1

2156. PA phosphatase (1-16:1, 2-16:1), Golgi membrane (r_2362)
   phosphatidate (1-16:1, 2-16:1) + H2O => phosphate + diglyceride (1-16:1, 2-16:1)  (Golgi membrane)
   Genes: LPP1

2157. PA kinase (1-18:0, 2-16:1), Golgi membrane (r_3334)
   ATP + phosphatidate (1-18:0, 2-16:1) <=> ADP + 1,2-diacylglycerol 3-diphosphate (1-18:0, 2-16:1)  (Golgi membrane)

2158. DGPP phosphatase (1-18:0, 2-16:1), Golgi membrane (r_3234)
   H2O + 1,2-diacylglycerol 3-diphosphate (1-18:0, 2-16:1) => phosphatidate (1-18:0, 2-16:1) + phosphate + H+  (Golgi membrane)
   Genes: LPP1

2159. PA phosphatase (1-18:0, 2-16:1), Golgi membrane (r_2364)
   H2O + phosphatidate (1-18:0, 2-16:1) => diglyceride (1-18:0, 2-16:1) + phosphate  (Golgi membrane)
   Genes: LPP1

2160. PA kinase (1-18:1, 2-16:1), Golgi membrane (r_3335)
   ATP + phosphatidate (1-18:1, 2-16:1) <=> ADP + 1,2-diacylglycerol 3-diphosphate (1-18:1, 2-16:1)  (Golgi membrane)

2161. DGPP phosphatase (1-18:1, 2-16:1), Golgi membrane (r_3235)
   H2O + 1,2-diacylglycerol 3-diphosphate (1-18:1, 2-16:1) => H+ + phosphatidate (1-18:1, 2-16:1) + phosphate  (Golgi membrane)
   Genes: LPP1

2162. PA phosphatase (1-18:1, 2-16:1), Golgi membrane (r_2366)
   phosphatidate (1-18:1, 2-16:1) + H2O => phosphate + diglyceride (1-18:1, 2-16:1)  (Golgi membrane)
   Genes: LPP1

2163. PA kinase (1-16:0, 2-18:1), Golgi membrane (r_3336)
   ATP + phosphatidate (1-16:0, 2-18:1) <=> 1,2-diacylglycerol 3-diphosphate (1-16:0, 2-18:1) + ADP  (Golgi membrane)

2164. DGPP phosphatase (1-16:0, 2-18:1), Golgi membrane (r_3236)
   1,2-diacylglycerol 3-diphosphate (1-16:0, 2-18:1) + H2O => phosphate + H+ + phosphatidate (1-16:0, 2-18:1)  (Golgi membrane)
   Genes: LPP1

2165. PA phosphatase (1-16:0, 2-18:1), Golgi membrane (r_2361)
   H2O + phosphatidate (1-16:0, 2-18:1) => diglyceride (1-16:0, 2-18:1) + phosphate  (Golgi membrane)
   Genes: LPP1

2166. PA kinase (1-16:1, 2-18:1), Golgi membrane (r_3337)
   ATP + phosphatidate (1-16:1, 2-18:1) <=> 1,2-diacylglycerol 3-diphosphate (1-16:1, 2-18:1) + ADP  (Golgi membrane)

2167. DGPP phosphatase (1-16:1, 2-18:1), Golgi membrane (r_3237)
   1,2-diacylglycerol 3-diphosphate (1-16:1, 2-18:1) + H2O => phosphatidate (1-16:1, 2-18:1) + phosphate + H+  (Golgi membrane)
   Genes: LPP1

2168. PA phosphatase (1-16:1, 2-18:1), Golgi membrane (r_2363)
   phosphatidate (1-16:1, 2-18:1) + H2O => phosphate + diglyceride (1-16:1, 2-18:1)  (Golgi membrane)
   Genes: LPP1

2169. PA kinase (1-18:0, 2-18:1), Golgi membrane (r_3338)
   phosphatidate (1-18:0, 2-18:1) + ATP <=> 1,2-diacylglycerol 3-diphosphate (1-18:0, 2-18:1) + ADP  (Golgi membrane)

2170. DGPP phosphatase (1-18:0, 2-18:1), Golgi membrane (r_3238)
   1,2-diacylglycerol 3-diphosphate (1-18:0, 2-18:1) + H2O => phosphatidate (1-18:0, 2-18:1) + phosphate + H+  (Golgi membrane)
   Genes: LPP1

2171. PA phosphatase (1-18:0, 2-18:1), Golgi membrane (r_2365)
   phosphatidate (1-18:0, 2-18:1) + H2O => diglyceride (1-18:0, 2-18:1) + phosphate  (Golgi membrane)
   Genes: LPP1

2172. PA kinase (1-18:1, 2-18:1), Golgi membrane (r_3339)
   ATP + phosphatidate (1-18:1, 2-18:1) <=> ADP + 1,2-diacylglycerol 3-diphosphate (1-18:1, 2-18:1)  (Golgi membrane)

2173. DGPP phosphatase (1-18:1, 2-18:1), Golgi membrane (r_3239)
   1,2-diacylglycerol 3-diphosphate (1-18:1, 2-18:1) + H2O => phosphatidate (1-18:1, 2-18:1) + phosphate + H+  (Golgi membrane)
   Genes: LPP1

2174. PA phosphatase (1-18:1, 2-18:1), Golgi membrane (r_2367)
   phosphatidate (1-18:1, 2-18:1) + H2O => phosphate + diglyceride (1-18:1, 2-18:1)  (Golgi membrane)
   Genes: LPP1

2175. aspartate-semialdehyde dehydrogenase (r_0219)
   NADPH + 4-phospho-L-aspartate + H+ => L-aspartate 4-semialdehyde + phosphate + NADP(+)  (cytoplasm)
   Genes: HOM2

2176. aspartate kinase (r_0215)
   L-aspartate + ATP => ADP + 4-phospho-L-aspartate  (cytoplasm)
   Genes: HOM3

2177. asparagine synthase (glutamine-hydrolysing) (r_0211)
   L-aspartate + H2O + L-glutamine + ATP => H+ + AMP + L-glutamate + diphosphate + L-asparagine  (cytoplasm)
   Genes: ASN2 or ASN1

2178. L-asparaginase (r_0679)
   H2O + L-asparagine => L-aspartate + ammonium  (cytoplasm)
   Genes: ASP1

2179. argininosuccinate synthase (r_0208)
   L-citrulline + L-aspartate + ATP <=> H+ + AMP + (N(omega)-L-arginino)succinic acid + diphosphate  (cytoplasm)
   Genes: ARG1

2180. argininosuccinate lyase (r_0207)
   (N(omega)-L-arginino)succinic acid <=> fumarate + L-arginine  (cytoplasm)
   Genes: ARG4

2181. Fumarate dependent DHORD (r_0453)
   fumarate + (S)-dihydroorotate => succinate + orotate  (cytoplasm)
   Genes: URA1

2182. arginase (r_0206)
   L-arginine + H2O => ornithine + urea  (cytoplasm)
   Genes: CAR1

2183. ornithine carbamoyltransferase (r_0816)
   carbamoyl phosphate + ornithine => phosphate + L-citrulline + H+  (cytoplasm)
   Genes: ARG3

2184. ornithine decarboxylase (r_0817)
   H+ + ornithine => carbon dioxide + putrescine  (cytoplasm)
   Genes: SPE1

2185. DGPP phosphatase (1-18:0, 2-16:1), vacuolar membrane (r_3226)
   1,2-diacylglycerol 3-diphosphate (1-18:0, 2-16:1) + H2O => H+ + phosphatidate (1-18:0, 2-16:1) + phosphate  (vacuolar membrane)
   Genes: DPP1

2186. PA kinase (1-18:0, 2-16:1), vacuolar membrane (r_3342)
   phosphatidate (1-18:0, 2-16:1) + ATP <=> ADP + 1,2-diacylglycerol 3-diphosphate (1-18:0, 2-16:1)  (vacuolar membrane)

2187. PA phosphatase (1-18:0, 2-16:1), vacuolar membrane (r_2356)
   phosphatidate (1-18:0, 2-16:1) + H2O => diglyceride (1-18:0, 2-16:1) + phosphate  (vacuolar membrane)
   Genes: DPP1

2188. DGPP phosphatase (1-18:1, 2-16:1), vacuolar membrane (r_3227)
   H2O + 1,2-diacylglycerol 3-diphosphate (1-18:1, 2-16:1) => H+ + phosphatidate (1-18:1, 2-16:1) + phosphate  (vacuolar membrane)
   Genes: DPP1

2189. PA kinase (1-18:1, 2-16:1), vacuolar membrane (r_3343)
   ATP + phosphatidate (1-18:1, 2-16:1) <=> ADP + 1,2-diacylglycerol 3-diphosphate (1-18:1, 2-16:1)  (vacuolar membrane)

2190. PA phosphatase (1-18:1, 2-16:1), vacuolar membrane (r_2358)
   H2O + phosphatidate (1-18:1, 2-16:1) => diglyceride (1-18:1, 2-16:1) + phosphate  (vacuolar membrane)
   Genes: DPP1

2191. DGPP phosphatase (1-16:0, 2-16:1), vacuolar membrane (r_3224)
   1,2-diacylglycerol 3-diphosphate (1-16:0, 2-16:1) + H2O => phosphatidate (1-16:0, 2-16:1) + H+ + phosphate  (vacuolar membrane)
   Genes: DPP1

2192. PA kinase (1-16:0, 2-16:1), vacuolar membrane (r_3340)
   ATP + phosphatidate (1-16:0, 2-16:1) <=> ADP + 1,2-diacylglycerol 3-diphosphate (1-16:0, 2-16:1)  (vacuolar membrane)

2193. PA phosphatase (1-16:0, 2-16:1), vacuolar membrane (r_2352)
   H2O + phosphatidate (1-16:0, 2-16:1) => diglyceride (1-16:0, 2-16:1) + phosphate  (vacuolar membrane)
   Genes: DPP1

2194. DGPP phosphatase (1-16:1, 2-16:1), vacuolar membrane (r_3225)
   1,2-diacylglycerol 3-diphosphate (1-16:1, 2-16:1) + H2O => H+ + phosphate + phosphatidate (1-16:1, 2-16:1)  (vacuolar membrane)
   Genes: DPP1

2195. PA kinase (1-16:1, 2-16:1), vacuolar membrane (r_3341)
   ATP + phosphatidate (1-16:1, 2-16:1) <=> ADP + 1,2-diacylglycerol 3-diphosphate (1-16:1, 2-16:1)  (vacuolar membrane)

2196. PA phosphatase (1-16:1, 2-16:1), vacuolar membrane (r_2354)
   H2O + phosphatidate (1-16:1, 2-16:1) => phosphate + diglyceride (1-16:1, 2-16:1)  (vacuolar membrane)
   Genes: DPP1

2197. DGPP phosphatase (1-18:1, 2-18:1), vacuolar membrane (r_3231)
   1,2-diacylglycerol 3-diphosphate (1-18:1, 2-18:1) + H2O => phosphatidate (1-18:1, 2-18:1) + H+ + phosphate  (vacuolar membrane)
   Genes: DPP1

2198. PA kinase (1-18:1, 2-18:1), vacuolar membrane (r_3347)
   phosphatidate (1-18:1, 2-18:1) + ATP <=> ADP + 1,2-diacylglycerol 3-diphosphate (1-18:1, 2-18:1)  (vacuolar membrane)

2199. PA phosphatase (1-18:1, 2-18:1), vacuolar membrane (r_2359)
   phosphatidate (1-18:1, 2-18:1) + H2O => diglyceride (1-18:1, 2-18:1) + phosphate  (vacuolar membrane)
   Genes: DPP1

2200. DGPP phosphatase (1-18:0, 2-18:1), vacuolar membrane (r_3230)
   1,2-diacylglycerol 3-diphosphate (1-18:0, 2-18:1) + H2O => phosphatidate (1-18:0, 2-18:1) + H+ + phosphate  (vacuolar membrane)
   Genes: DPP1

2201. PA kinase (1-18:0, 2-18:1), vacuolar membrane (r_3346)
   phosphatidate (1-18:0, 2-18:1) + ATP <=> ADP + 1,2-diacylglycerol 3-diphosphate (1-18:0, 2-18:1)  (vacuolar membrane)

2202. PA phosphatase (1-18:0, 2-18:1), vacuolar membrane (r_2357)
   phosphatidate (1-18:0, 2-18:1) + H2O => phosphate + diglyceride (1-18:0, 2-18:1)  (vacuolar membrane)
   Genes: DPP1

2203. PA kinase (1-16:1, 2-18:1), vacuolar membrane (r_3345)
   ATP + phosphatidate (1-16:1, 2-18:1) <=> ADP + 1,2-diacylglycerol 3-diphosphate (1-16:1, 2-18:1)  (vacuolar membrane)

2204. DGPP phosphatase (1-16:1, 2-18:1), vacuolar membrane (r_3229)
   1,2-diacylglycerol 3-diphosphate (1-16:1, 2-18:1) + H2O => phosphatidate (1-16:1, 2-18:1) + H+ + phosphate  (vacuolar membrane)
   Genes: DPP1

2205. PA phosphatase (1-16:1, 2-18:1), vacuolar membrane (r_2355)
   phosphatidate (1-16:1, 2-18:1) + H2O => diglyceride (1-16:1, 2-18:1) + phosphate  (vacuolar membrane)
   Genes: DPP1

2206. PA kinase (1-16:0, 2-18:1), vacuolar membrane (r_3344)
   phosphatidate (1-16:0, 2-18:1) + ATP <=> ADP + 1,2-diacylglycerol 3-diphosphate (1-16:0, 2-18:1)  (vacuolar membrane)

2207. DGPP phosphatase (1-16:0, 2-18:1), vacuolar membrane (r_3228)
   1,2-diacylglycerol 3-diphosphate (1-16:0, 2-18:1) + H2O => H+ + phosphatidate (1-16:0, 2-18:1) + phosphate  (vacuolar membrane)
   Genes: DPP1

2208. PA phosphatase (1-16:0, 2-18:1), vacuolar membrane (r_2353)
   phosphatidate (1-16:0, 2-18:1) + H2O => phosphate + diglyceride (1-16:0, 2-18:1)  (vacuolar membrane)
   Genes: DPP1

2209. glycerol-3-phosphate dehydrogenase (fad) (r_0490)
   glycerol 3-phosphate + FAD => dihydroxyacetone phosphate + FADH2  (mitochondrion)
   Genes: GUT2

2210. glycerol-3-phosphate dehydrogenase (NAD) (r_0492)
   NADH + H+ + dihydroxyacetone phosphate => glycerol 3-phosphate + NAD  (mitochondrion)
   Genes: GPD2